Inositol phosphate metabolism in an organism or community that the file does not name
Subsystem of Model Exported from COBRA Toolbox (emilpaulitz/PCM), a genome-scale metabolic model of an organism or community that the file does not name. It holds 5 reactions and 2 genes.

- Glyceraldehyde 3-phosphate <=> Dihydroxyacetone phosphate in the chloroplast. D-glyceraldehyde-3-phosphate aldose-ketose-isomerase (EC 5.3.1.1), encoded by HHK36_010275.
- H2O, water + Inositol 1-phosphate => Orthophosphate + 2 H+, proton + myo-Inositol in the chloroplast. 1D-myo-inositol 1-phosphate phosphohydrolase (EC 3.1.3.25), encoded by HHK36_010187. Imported from aragem model, gpr from Uniprot
- Adenosine 5-triphosphate + H+, proton + myo-Inositol => Adenosine 5-diphosphate + 1D-myo-Inositol 3-phosphate in the chloroplast. ATP:1D-myo-inositol 3-phosphotransferase; (EC 2.7.1.64), encoded by unknown gene. Evidence and GPR from Uniprot or BRENDA
- H2O, water + 1D-myo-Inositol 3-phosphate => Orthophosphate + 2 H+, proton + myo-Inositol in the chloroplast. 1D-myo-inositol 3-phosphate phosphohydrolase (EC 3.1.3.25), encoded by HHK36_010187. Imported from aragem model, gpr from Uniprot
- H2O, water + myo-Inositol 4-phosphate => Orthophosphate + 2 H+, proton + myo-Inositol in the chloroplast. 1D-myo-inositol 4-phosphate phosphohydrolase (EC 3.1.3.25), encoded by HHK36_010187. Imported from aragem model, gpr from Uniprot